A KEGG organism pathway
Organism: Leishmania martiniquensis (Eukaryotes > Protists > Euglenozoa > Kinetoplasts)
Projected from a reference pathway through KEGG orthologs, so not all of it need apply to this organism.

Reaction sequence 1 (genes listed for only part of it)
1) Palmitoyl-CoA => trans-Hexadec-2-enoyl-CoA. Reaction R01279. No gene is listed for this step.
2) trans-Hexadec-2-enoyl-CoA <=> (S)-3-Hydroxyhexadecanoyl-CoA. (S)-3-Hydroxyhexadecanoyl-CoA <=> trans-Hexadec-2-enoyl-CoA + H2O (R04738, EC 4.2.1.17). Catalysed by enoyl-CoA hydratase: LSCM1_04518 (92514534).
3) (S)-3-Hydroxyhexadecanoyl-CoA <=> 3-Oxopalmitoyl-CoA. (S)-3-Hydroxyhexadecanoyl-CoA + NAD+ <=> 3-Oxopalmitoyl-CoA + NADH + H+ (R04737, EC 1.1.1.35). Catalysed by 3-hydroxyacyl-CoA dehydrogenase: LSCM1_00117 (92510288).
4) 3-Oxopalmitoyl-CoA <=> Tetradecanoyl-CoA + Acetyl-CoA. Tetradecanoyl-CoA + Acetyl-CoA <=> CoA + 3-Oxopalmitoyl-CoA (R03991, EC 2.3.1.16). Catalysed by acetyl-CoA acyltransferase: LSCM1_01470 (92511593), LSCM1_01471 (92511594), LSCM1_06080 (92516024).
5) Tetradecanoyl-CoA => trans-Tetradec-2-enoyl-CoA. Reaction R03990. No gene is listed for this step.
6) trans-Tetradec-2-enoyl-CoA <=> (S)-3-Hydroxytetradecanoyl-CoA. (S)-3-Hydroxytetradecanoyl-CoA <=> trans-Tetradec-2-enoyl-CoA + H2O (R04740, EC 4.2.1.17). Catalysed by enoyl-CoA hydratase: LSCM1_04518.
7) (S)-3-Hydroxytetradecanoyl-CoA <=> 3-Oxotetradecanoyl-CoA. (S)-3-Hydroxytetradecanoyl-CoA + NAD+ <=> 3-Oxotetradecanoyl-CoA + NADH (R04739, EC 1.1.1.35). Catalysed by 3-hydroxyacyl-CoA dehydrogenase: LSCM1_00117.
8) 3-Oxotetradecanoyl-CoA <=> Lauroyl-CoA + Acetyl-CoA. Lauroyl-CoA + Acetyl-CoA <=> CoA + 3-Oxotetradecanoyl-CoA (R03858, EC 2.3.1.16). Catalysed by acetyl-CoA acyltransferase: LSCM1_01470, LSCM1_01471, LSCM1_06080.
9) Lauroyl-CoA => 2-trans-Dodecenoyl-CoA. Reaction R03857. No gene is listed for this step.
10) 2-trans-Dodecenoyl-CoA <=> (S)-3-Hydroxydodecanoyl-CoA. (S)-3-Hydroxydodecanoyl-CoA <=> 2-trans-Dodecenoyl-CoA + H2O (R04170, EC 4.2.1.17). Catalysed by enoyl-CoA hydratase: LSCM1_04518.
11) (S)-3-Hydroxydodecanoyl-CoA <=> 3-Oxododecanoyl-CoA. (S)-3-Hydroxydodecanoyl-CoA + NAD+ <=> 3-Oxododecanoyl-CoA + NADH + H+ (R04741, EC 1.1.1.35). Catalysed by 3-hydroxyacyl-CoA dehydrogenase: LSCM1_00117.
12) 3-Oxododecanoyl-CoA <=> Decanoyl-CoA + Acetyl-CoA. Decanoyl-CoA + Acetyl-CoA <=> CoA + 3-Oxododecanoyl-CoA (R04742, EC 2.3.1.16). Catalysed by acetyl-CoA acyltransferase: LSCM1_01470, LSCM1_01471, LSCM1_06080.
13) Decanoyl-CoA => trans-Dec-2-enoyl-CoA. Reaction R04754. No gene is listed for this step.
14) trans-Dec-2-enoyl-CoA <=> (S)-Hydroxydecanoyl-CoA. (S)-Hydroxydecanoyl-CoA <=> trans-Dec-2-enoyl-CoA + H2O (R04744, EC 4.2.1.17). Catalysed by enoyl-CoA hydratase: LSCM1_04518.
15) (S)-Hydroxydecanoyl-CoA <=> 3-Oxodecanoyl-CoA. (S)-Hydroxydecanoyl-CoA + NAD+ <=> 3-Oxodecanoyl-CoA + NADH + H+ (R04743, EC 1.1.1.35). Catalysed by 3-hydroxyacyl-CoA dehydrogenase: LSCM1_00117.
16) 3-Oxodecanoyl-CoA <=> Octanoyl-CoA + Acetyl-CoA. Octanoyl-CoA + Acetyl-CoA <=> CoA + 3-Oxodecanoyl-CoA (R03778, EC 2.3.1.16). Catalysed by acetyl-CoA acyltransferase: LSCM1_01470, LSCM1_01471, LSCM1_06080.
17) Octanoyl-CoA => trans-Oct-2-enoyl-CoA. Reaction R03777. No gene is listed for this step.
18) trans-Oct-2-enoyl-CoA <=> (S)-3-Hydroxyoctanoyl-CoA. (S)-3-Hydroxyoctanoyl-CoA <=> trans-Oct-2-enoyl-CoA + H2O (R04746, EC 4.2.1.17). Catalysed by enoyl-CoA hydratase: LSCM1_04518.
19) (S)-3-Hydroxyoctanoyl-CoA <=> 3-Oxooctanoyl-CoA. (S)-3-Hydroxyoctanoyl-CoA + NAD+ <=> 3-Oxooctanoyl-CoA + NADH + H+ (R04745, EC 1.1.1.35). Catalysed by 3-hydroxyacyl-CoA dehydrogenase: LSCM1_00117.
20) 3-Oxooctanoyl-CoA <=> Hexanoyl-CoA + Acetyl-CoA. Hexanoyl-CoA + Acetyl-CoA <=> CoA + 3-Oxooctanoyl-CoA (R04747, EC 2.3.1.16). Catalysed by acetyl-CoA acyltransferase: LSCM1_01470, LSCM1_01471, LSCM1_06080.
21) Hexanoyl-CoA => trans-Hex-2-enoyl-CoA. Hexanoyl-CoA + FAD <=> trans-Hex-2-enoyl-CoA + FADH2 (R04751, EC 1.3.8.5). Catalysed by short-chain 2-methylacyl-CoA dehydrogenase: LSCM1_01030 (92511168).
22) trans-Hex-2-enoyl-CoA <=> (S)-Hydroxyhexanoyl-CoA. (S)-Hydroxyhexanoyl-CoA <=> trans-Hex-2-enoyl-CoA + H2O (R04749, EC 4.2.1.17). Catalysed by enoyl-CoA hydratase: LSCM1_04518.
23) (S)-Hydroxyhexanoyl-CoA <=> 3-Oxohexanoyl-CoA. (S)-Hydroxyhexanoyl-CoA + NAD+ <=> 3-Oxohexanoyl-CoA + NADH + H+ (R04748, EC 1.1.1.35). Catalysed by 3-hydroxyacyl-CoA dehydrogenase: LSCM1_00117.
24) 3-Oxohexanoyl-CoA <=> Butanoyl-CoA + Acetyl-CoA. Acetyl-CoA + Butanoyl-CoA <=> CoA + 3-Oxohexanoyl-CoA (R01177, EC 2.3.1.16). Catalysed by acetyl-CoA acyltransferase: LSCM1_01470, LSCM1_01471, LSCM1_06080.
25) Butanoyl-CoA <=> Crotonoyl-CoA. Butanoyl-CoA + FAD <=> FADH2 + Crotonoyl-CoA (R01175, EC 1.3.3.6, 1.3.8.1). Catalysed by short-chain 2-methylacyl-CoA dehydrogenase: LSCM1_01030.
26) Crotonoyl-CoA <=> (S)-3-Hydroxybutanoyl-CoA. (S)-3-Hydroxybutanoyl-CoA <=> Crotonoyl-CoA + H2O (R03026, EC 4.2.1.17). Catalysed by enoyl-CoA hydratase: LSCM1_04518.
27) (S)-3-Hydroxybutanoyl-CoA <=> Acetoacetyl-CoA. (S)-3-Hydroxybutanoyl-CoA + NAD+ <=> Acetoacetyl-CoA + NADH + H+ (R01975, EC 1.1.1.35). Catalysed by 3-hydroxyacyl-CoA dehydrogenase: LSCM1_00117.
28) Acetoacetyl-CoA <=> Acetyl-CoA. 2 Acetyl-CoA <=> CoA + Acetoacetyl-CoA (R00238, EC 2.3.1.16). Catalysed by acetyl-CoA acyltransferase: LSCM1_01470, LSCM1_01471, LSCM1_06080.

Further reactions
- Acetyl-[acyl-carrier protein] + Malonyl-[acyl-carrier protein] => Acetoacetyl-[acp]. Acetyl-[acyl-carrier protein] + Malonyl-[acyl-carrier protein] <=> Acetoacetyl-[acp] + CO2 + Acyl-carrier protein (R04355, EC 2.3.1.179). Catalysed by 3-oxoacyl-[acyl-carrier-protein] synthase II: LSCM1_02780 (92512867).
- Acetoacetyl-[acp] => (3R)-3-Hydroxybutanoyl-[acyl-carrier protein]. (3R)-3-Hydroxybutanoyl-[acyl-carrier protein] + NADP+ <=> Acetoacetyl-[acp] + NADPH + H+ (R04533, EC 1.1.1.100). Catalysed by 3-oxoacyl-[acyl-carrier protein] reductase: LSCM1_03601 (92513648).
- But-2-enoyl-[acyl-carrier protein] => Butyryl-[acp]. Butyryl-[acp] + NAD+ <=> But-2-enoyl-[acyl-carrier protein] + NADH + H+ (R04429, EC 1.3.1.9). Catalysed by enoyl-[acyl-carrier protein] reductase II: LSCM1_04731 (92514737).
- Butyryl-[acp] + Malonyl-[acyl-carrier protein] => 3-Oxohexanoyl-[acp]. Butyryl-[acp] + Malonyl-[acyl-carrier protein] <=> 3-Oxohexanoyl-[acp] + CO2 + Acyl-carrier protein (R04952, EC 2.3.1.179). Catalysed by 3-oxoacyl-[acyl-carrier-protein] synthase II: LSCM1_02780.
- 3-Oxohexanoyl-[acp] => (3R)-3-Hydroxyhexanoyl-[acyl-carrier protein]. (3R)-3-Hydroxyhexanoyl-[acyl-carrier protein] + NADP+ <=> 3-Oxohexanoyl-[acp] + NADPH + H+ (R04953, EC 1.1.1.100). Catalysed by 3-oxoacyl-[acyl-carrier protein] reductase: LSCM1_03601.
- trans-Hex-2-enoyl-[acp] => Hexanoyl-[acp]. Hexanoyl-[acp] + NAD+ <=> trans-Hex-2-enoyl-[acp] + NADH + H+ (R04955, EC 1.3.1.9). Catalysed by enoyl-[acyl-carrier protein] reductase II: LSCM1_04731.
- Hexanoyl-[acp] + Malonyl-[acyl-carrier protein] => 3-Oxooctanoyl-[acp]. Hexanoyl-[acp] + Malonyl-[acyl-carrier protein] <=> 3-Oxooctanoyl-[acp] + CO2 + Acyl-carrier protein (R04957, EC 2.3.1.179). Catalysed by 3-oxoacyl-[acyl-carrier-protein] synthase II: LSCM1_02780.
- 3-Oxooctanoyl-[acp] => (3R)-3-Hydroxyoctanoyl-[acyl-carrier protein]. (3R)-3-Hydroxyoctanoyl-[acyl-carrier protein] + NADP+ <=> 3-Oxooctanoyl-[acp] + NADPH + H+ (R04536, EC 1.1.1.100). Catalysed by 3-oxoacyl-[acyl-carrier protein] reductase: LSCM1_03601.
- trans-Oct-2-enoyl-[acp] => Octanoyl-[acp]. Octanoyl-[acp] + NAD+ <=> trans-Oct-2-enoyl-[acp] + NADH + H+ (R04958, EC 1.3.1.9). Catalysed by enoyl-[acyl-carrier protein] reductase II: LSCM1_04731.
- Octanoyl-[acp] + Malonyl-[acyl-carrier protein] => 3-Oxodecanoyl-[acp]. Octanoyl-[acp] + Malonyl-[acyl-carrier protein] <=> 3-Oxodecanoyl-[acp] + CO2 + Acyl-carrier protein (R04960, EC 2.3.1.179). Catalysed by 3-oxoacyl-[acyl-carrier-protein] synthase II: LSCM1_02780.
- 3-Oxodecanoyl-[acp] => (3R)-3-Hydroxydecanoyl-[acyl-carrier protein]. (3R)-3-Hydroxydecanoyl-[acyl-carrier protein] + NADP+ <=> 3-Oxodecanoyl-[acp] + NADPH (R04534, EC 1.1.1.100). Catalysed by 3-oxoacyl-[acyl-carrier protein] reductase: LSCM1_03601.
- trans-Dec-2-enoyl-[acp] => Decanoyl-[acp]. Decanoyl-[acp] + NAD+ <=> trans-Dec-2-enoyl-[acp] + NADH + H+ (R04961, EC 1.3.1.9). Catalysed by enoyl-[acyl-carrier protein] reductase II: LSCM1_04731.
- Decanoyl-[acp] + Malonyl-[acyl-carrier protein] => 3-Oxododecanoyl-[acp]. Decanoyl-[acp] + Malonyl-[acyl-carrier protein] <=> 3-Oxododecanoyl-[acp] + CO2 + Acyl-carrier protein (R04963, EC 2.3.1.179). Catalysed by 3-oxoacyl-[acyl-carrier-protein] synthase II: LSCM1_02780.
- 3-Oxododecanoyl-[acp] => (3R)-3-Hydroxydodecanoyl-[acyl-carrier protein]. (3R)-3-Hydroxydodecanoyl-[acyl-carrier protein] + NADP+ <=> 3-Oxododecanoyl-[acp] + NADPH + H+ (R04964, EC 1.1.1.100). Catalysed by 3-oxoacyl-[acyl-carrier protein] reductase: LSCM1_03601.
- trans-Dodec-2-enoyl-[acp] => Dodecanoyl-[acyl-carrier protein]. Dodecanoyl-[acyl-carrier protein] + NAD+ <=> trans-Dodec-2-enoyl-[acp] + NADH + H+ (R04724, EC 1.3.1.9). Catalysed by enoyl-[acyl-carrier protein] reductase II: LSCM1_04731.
- Dodecanoyl-[acyl-carrier protein] + Malonyl-[acyl-carrier protein] => 3-Oxotetradecanoyl-[acp]. Dodecanoyl-[acyl-carrier protein] + Malonyl-[acyl-carrier protein] <=> 3-Oxotetradecanoyl-[acp] + CO2 + Acyl-carrier protein (R04726, EC 2.3.1.179). Catalysed by 3-oxoacyl-[acyl-carrier-protein] synthase II: LSCM1_02780.
- 3-Oxotetradecanoyl-[acp] => (3R)-3-Hydroxytetradecanoyl-[acyl-carrier protein]. (3R)-3-Hydroxytetradecanoyl-[acyl-carrier protein] + NADP+ <=> 3-Oxotetradecanoyl-[acp] + NADPH + H+ (R04566, EC 1.1.1.100). Catalysed by 3-oxoacyl-[acyl-carrier protein] reductase: LSCM1_03601.
- trans-Tetradec-2-enoyl-[acp] => Tetradecanoyl-[acp]. Tetradecanoyl-[acp] + NAD+ <=> trans-Tetradec-2-enoyl-[acp] + NADH + H+ (R04966, EC 1.3.1.9). Catalysed by enoyl-[acyl-carrier protein] reductase II: LSCM1_04731.
- Tetradecanoyl-[acp] + Malonyl-[acyl-carrier protein] => 3-Oxohexadecanoyl-[acp]. Tetradecanoyl-[acp] + Malonyl-[acyl-carrier protein] <=> 3-Oxohexadecanoyl-[acp] + CO2 + Acyl-carrier protein (R04968, EC 2.3.1.179). Catalysed by 3-oxoacyl-[acyl-carrier-protein] synthase II: LSCM1_02780.
- 3-Oxohexadecanoyl-[acp] => (3R)-3-Hydroxypalmitoyl-[acyl-carrier protein]. (3R)-3-Hydroxypalmitoyl-[acyl-carrier protein] + NADP+ <=> 3-Oxohexadecanoyl-[acp] + NADPH + H+ (R04543, EC 1.1.1.100). Catalysed by 3-oxoacyl-[acyl-carrier protein] reductase: LSCM1_03601.
- trans-Hexadec-2-enoyl-[acp] => Hexadecanoyl-[acp]. Hexadecanoyl-[acp] + NAD+ <=> trans-Hexadec-2-enoyl-[acp] + NADH + H+ (R04969, EC 1.3.1.9). Catalysed by enoyl-[acyl-carrier protein] reductase II: LSCM1_04731.
- Acetyl-CoA => Malonyl-CoA. ATP + Acetyl-CoA + HCO3- <=> ADP + Orthophosphate + Malonyl-CoA (R00742, EC 6.4.1.2). Catalysed by acetyl-CoA carboxylase / biotin carboxylase 1: LSCM1_01612 (92511726).
- Hexadecanoic acid => Palmitoyl-CoA. ATP + Hexadecanoic acid + CoA <=> AMP + Palmitoyl-CoA + Diphosphate (R01280, EC 6.2.1.3). Catalysed by long-chain-fatty-acid---CoA ligase: LSCM1_05855 (92515804), LSCM1_08063 (92517918), LSCM1_08187 (92518037), LSCM1_08189 (92518039), LSCM1_08190 (92518040), LSCM1_08191 (92518041).
- Hexadecanoyl-[acp] => 3-Oxostearoyl-[acp]. Hexadecanoyl-[acp] + Malonyl-[acyl-carrier protein] <=> 3-Oxostearoyl-[acp] + Acyl-carrier protein + CO2 (R07762, EC 2.3.1.179, 2.3.1.199). Catalysed by 3-oxoacyl-[acyl-carrier-protein] synthase II: LSCM1_02780; elongation of very long chain fatty acids protein 6: LSCM1_04865 (92514862).
- 3-Oxostearoyl-[acp] => (3R)-3-Hydroxyoctadecanoyl-[acyl-carrier protein]. 3-Oxostearoyl-[acp] + NADPH + H+ <=> (3R)-3-Hydroxyoctadecanoyl-[acyl-carrier protein] + NADP+ (R07763, EC 1.1.1.100). Catalysed by 3-oxoacyl-[acyl-carrier protein] reductase: LSCM1_03601.
- (2E)-Octadecenoyl-[acp] => Octadecanoyl-[acyl-carrier protein]. (2E)-Octadecenoyl-[acp] + NADH + H+ <=> Octadecanoyl-[acyl-carrier protein] + NAD+ (R07765, EC 1.3.1.9). Catalysed by enoyl-[acyl-carrier protein] reductase II: LSCM1_04731.
- Palmitoyl-CoA => 3-Oxostearoyl-CoA. Malonyl-CoA + Palmitoyl-CoA <=> 3-Oxostearoyl-CoA + CoA + CO2 (R07758, EC 2.3.1.199). Catalysed by elongation of very long chain fatty acids protein 6: LSCM1_04865.
- 3-Oxostearoyl-CoA => 3-Hydroxyoctadecanoyl-CoA. 3-Oxostearoyl-CoA + NADPH + H+ <=> 3-Hydroxyoctadecanoyl-CoA + NADP+ (R07759, EC 1.1.1.330). Catalysed by 17beta-estradiol 17-dehydrogenase / very-long-chain 3-oxoacyl-CoA reductase: LSCM1_02059 (92512165).
- 3-Hydroxyoctadecanoyl-CoA => (2E)-Octadecenoyl-CoA. 3-Hydroxyoctadecanoyl-CoA <=> (2E)-Octadecenoyl-CoA + H2O (R07760, EC 4.2.1.134). Catalysed by very-long-chain (3R)-3-hydroxyacyl-CoA dehydratase: LSCM1_07703 (92517575).
- (2E)-Octadecenoyl-CoA => Stearoyl-CoA. (2E)-Octadecenoyl-CoA + NADPH + H+ <=> Stearoyl-CoA + NADP+ (R07761, EC 1.3.1.93). Catalysed by very-long-chain enoyl-CoA reductase: LSCM1_05394 (92515371).
- Links Stearoyl-CoA and Oleoyl-CoA. Stearoyl-CoA + 2 Ferrocytochrome b5 + Oxygen + 2 H+ <=> Oleoyl-CoA + 2 Ferricytochrome b5 + 2 H2O (R02222, EC 1.14.19.1). Catalysed by stearoyl-CoA desaturase (Delta-9 desaturase): LSCM1_04850 (92514849), LSCM1_05185 (92515170).
- Links Oleoyl-CoA and Linoleoyl-CoA. Oleoyl-CoA + 2 Ferrocytochrome b5 + Oxygen + 2 H+ <=> Linoleoyl-CoA + 2 Ferricytochrome b5 + 2 H2O (R11043, EC 1.14.19.6). Catalysed by omega-6 fatty acid desaturase / acyl-lipid omega-6 desaturase (Delta-12 desaturase): LSCM1_02844 (92512922).
- L-Palmitoylcarnitine => Palmitoyl-CoA. Palmitoyl-CoA + L-Carnitine <=> CoA + L-Palmitoylcarnitine (R01923, EC 2.3.1.21). Catalysed by carnitine O-palmitoyltransferase 1, liver isoform: LSCM1_06332 (92516275); carnitine O-palmitoyltransferase 2: LSCM1_02878 (92512954).

Other genes on the map
- LSCM1_01760 (92511872): elongation of very long chain fatty acids protein 4 [K10249; EC 2.3.1.199]

The pathway described above: Fatty acid metabolism - Leishmania martiniquensis
KEGG pathway lmat01212
Class: Pathway map

Modules complete in this genome
- beta-Oxidation, acyl-CoA synthesis (M00086)
- Fatty acid elongation in endoplasmic reticulum (M00415)
